EMBL GEMs Pirellula staleyi DSM 6068: Pyrimidine metabolism
Organism: Pirellula staleyi DSM 6068
4 reactions and 4 genes.
The model file names no subsystems; reactions are grouped by the subsystem or pathway that their identifiers have in BiGG, VMH, KEGG or MetaCyc, so a group may be only a fragment of its pathway.

1. DCMP deaminase, EC 3.5.4.12
   DCMP + H+ + H2O ⇌ DUMP + Ammonium  (cytosol)
   Genes: WP_012913021.1

2. DCTP deaminase, EC 3.5.4.13
   CTP + H+ + H2O → Ammonium + UTP  (cytosol)
   Genes: WP_012912607.1

3. Pyruvate kinase(5), EC 2.7.1.40
   H+ + IDP + Phosphoenolpyruvate → ITP + Pyruvate  (cytosol)
   Genes: WP_012913276.1

4. Pyrimidine-nucleoside phosphorylase (cytosine), EC 2.4.2.2
   Cytosine + Alpha-D-Ribose 1-phosphate → Cytidine + Phosphate  (cytosol)
   Genes: WP_012909615.1